Oleispira_sp_MAG_03_testmultiplegenomes (TheMEMOLab/SalmonMicrobialGenomeAtlas_SMGA): Ubiquinone and other terpenoid-quinone biosynthesis
Organism: an organism or community that the file does not name
19 reactions and 8 genes.

reaction | equation | compartment | EC | gene rule | PMID
CHRPL: Chorismate pyruvate lyase | chorismate -> 4-hydroxybenzoate + Pyruvate | cytosol | 4.1.3.40 | Oleispira_sp._MAG_03__testmultiplegenomes.RAST.CDS.2747 | -
HBZOPT: Hydroxybenzoate octaprenyltransferase | 4-hydroxybenzoate + all-trans-Octaprenyl diphosphate -> 3-Octaprenyl-4-hydroxybenzoate + Diphosphate | cytosol | 2.5.1.39 | Oleispira_sp._MAG_03__testmultiplegenomes.RAST.CDS.2748 | -
OPHBDC: Octaprenyl-hydroxybenzoate decarboxylase | 3-Octaprenyl-4-hydroxybenzoate + H+ -> 2-Octaprenylphenol + CO2 | cytosol | 4.1.1.98 | Oleispira_sp._MAG_03__testmultiplegenomes.RAST.CDS.1446 | -
NOPHMO: R04987 | 2-Octaprenylphenol + H+ + NADPH + O2 -> 2-Octaprenyl-6-hydroxyphenol + H2O + NADP+ | cytosol | - | Oleispira_sp._MAG_03__testmultiplegenomes.RAST.CDS.2626 | -
OHPHM: 2-octaprenyl-6-hydroxyphenol methylase | 2-Octaprenyl-6-hydroxyphenol + S-Adenosyl-L-methionine -> 2-Octaprenyl-6-methoxyphenol + S-Adenosyl-L-homocysteine + H+ | cytosol | 2.1.1.222 | Oleispira_sp._MAG_03__testmultiplegenomes.RAST.CDS.1834 or Oleispira_sp._MAG_03__testmultiplegenomes.RAST.CDS.1834 | -
OMPHHX3: 2-octaprenyl-6-methoxyphenol hydroxylase (anaerobic) | 2-Octaprenyl-6-methoxyphenol + 2 ATP + 3 H2O + NAD+ -> 2-Octaprenyl-6-methoxy-1,4-benzoquinol + 2 ADP + 3 H+ + NADH + 2 phosphate | cytosol | - | - | -
OMBZLM: 2-Octaprenyl-6-methoxy-benzoquinol methylase | 2-Octaprenyl-6-methoxy-1,4-benzoquinol + S-Adenosyl-L-methionine -> 2-Octaprenyl-3-methyl-6-methoxy- 1,4-benzoquinol + S-Adenosyl-L-homocysteine + H+ | cytosol | 2.1.1.201 | Oleispira_sp._MAG_03__testmultiplegenomes.RAST.CDS.3373 | -
OMMBLHX3: 2-Octaprenyl-3-methyl-6-methoxy-1,4-benzoquinol hydroxylase (anaerobic) | 2-Octaprenyl-3-methyl-6-methoxy- 1,4-benzoquinol + 2 ATP + 3 H2O + NAD+ -> 2-Octaprenyl-3-methyl-5-hydroxy-6-methoxy-1,4-benzoquinol + 2 ADP + 3 H+ + NADH + 2 phosphate | cytosol | - | - | -
DMQMT: 3-Dimethylubiquinonol 3-methyltransferase | 2-Octaprenyl-3-methyl-5-hydroxy-6-methoxy-1,4-benzoquinol + S-Adenosyl-L-methionine -> S-Adenosyl-L-homocysteine + H+ + Ubiquinol-8 | cytosol | 2.1.1.64 | Oleispira_sp._MAG_03__testmultiplegenomes.RAST.CDS.1834 | -
DMQMT2: 3-demethylubiquinone-9 3-o-methyltransferase | S-Adenosyl-L-methionine + 2-Octaprenyl-3-methyl-5-hydroxy-6-methoxy-1,4-benzoquinone <-> S-Adenosyl-L-homocysteine + Ubiquinone-8 | cytosol | - | Oleispira_sp._MAG_03__testmultiplegenomes.RAST.CDS.1834 or Oleispira_sp._MAG_03__testmultiplegenomes.RAST.CDS.1834 | -
R04989: rxn03396 | 2-Octaprenyl-6-methoxyphenol + NADPH + O2 -> 2-Octaprenyl-6-methoxy-1,4-benzoquinone + H2O + H+ + NADP+ | cytosol | - | Oleispira_sp._MAG_03__testmultiplegenomes.RAST.CDS.2627 | -
OPHHX3: 2-Octaprenylphenol hydroxylase (anaerobic) | 2-Octaprenylphenol + 2 ATP + 3 H2O + NAD+ -> 2-Octaprenyl-6-hydroxyphenol + 2 ADP + 3 H+ + NADH + 2 phosphate | cytosol | - | - | -
2S6HCC: 2 succinyl 6 hydroxy 2 4 cyclohexadiene 1 carboxylate synthase | 2-Oxoglutarate + H+ + Isochorismate <-> 2-Succinyl-6-hydroxy-2,4-cyclohexadiene-1-carboxylate + CO2 + Pyruvate | cytosol | - | - | -
SUCBZS: O-succinylbenzoate-CoA synthase | 2-Succinyl-6-hydroxy-2,4-cyclohexadiene-1-carboxylate -> H2O + o-Succinylbenzoate | cytosol | 4.2.1.113 | - | -
SUCBZL: o-succinylbenzoate-CoA ligase | ATP + CoA + o-Succinylbenzoate -> AMP + Diphosphate + O-Succinylbenzoyl-CoA | cytosol | 6.2.1.26 | - | -
NPHS: naphthoate synthase | O-Succinylbenzoyl-CoA -> CoA + 1,4-Dihydroxy-2-naphthoate | cytosol | 4.1.3.36 | - | -
DHNAOT4: 1,4-dihydroxy-2-naphthoate octaprenyltransferase | 1,4-Dihydroxy-2-naphthoate + H+ + all-trans-Octaprenyl diphosphate -> 2-Demethylmenaquinol 8 + CO2 + Diphosphate | cytosol | 2.5.1.74 | Oleispira_sp._MAG_03__testmultiplegenomes.RAST.CDS.222 | -
AMMQLT8: S-adenosylmethione:2-demthylmenaquinole methyltransferase (menaquinone 8) | 2-Demethylmenaquinol 8 + S-Adenosyl-L-methionine -> S-Adenosyl-L-homocysteine + H+ + Menaquinol 8 | cytosol | 2.1.1.163 | - | -
ICHORS: isochorismate synthase | chorismate <-> Isochorismate | cytosol | 5.4.4.2 | - | -